A KEGG organism pathway
Organism: Streptococcus agalactiae A909 (serotype Ia) (Prokaryotes > Bacteria > Bacilli > Streptococcus)
Projected from a reference pathway through KEGG orthologs, so not all of it need apply to this organism.

[Genes]
  SAK_1553: peptidyl-prolyl cis-trans isomerase, cyclophilin-type [K03767; EC 5.2.1.8]

Name of this pathway: Viral life cycle - HIV-1 - Streptococcus agalactiae A909 (serotype Ia)
KEGG pathway sak03250
Class: Genetic Information Processing > Information processing in viruses
